Cardiolipin Biosynthesis CL(18:0/16:0/20:3(11Z,14Z,17Z)/22:6(4Z,7Z,10Z,13Z,16Z,19Z)) (SMP0212129)

Organism: Homo sapiens
Category: Metabolite Pathway / Metabolic

Reactions among these elements
1. Cytidine triphosphate + PA(18:0/16:0) => Pyrophosphate + CDP-DG(18:0/16:0); enzyme: Phosphatidate cytidylyltransferase 2 (CDS2)
2. Dihydroxyacetone phosphate + NADH => Glycerol 3-phosphate + NAD; enzyme: Glycerol-3-phosphate dehydrogenase [NAD(+)], cytoplasmic (GPD1)
3. CDP-DG(18:0/16:0) + Glycerol 3-phosphate => PGP(18:0/16:0) + Cytidine monophosphate; enzyme: CDP-diacylglycerol--glycerol-3-phosphate 3-phosphatidyltransferase, mitochondrial (PGS1)

Proteins
Glycerol-3-phosphate dehydrogenase [NAD(+)], cytoplasmic (GPD1, P21695); 1-Acyl-sn-glycerol-3-phosphate acyltransferase epsilon (AGPAT5, Q9NUQ2); Phosphatidate cytidylyltransferase 2 (CDS2, O95674); CDP-diacylglycerol--glycerol-3-phosphate 3-phosphatidyltransferase, mitochondrial (PGS1, Q32NB8); Phosphatidylglycerophosphatase and protein-tyrosine phosphatase 1 (PTPMT1, Q8WUK0); Cardiolipin synthase (CRLS1, Q9UJA2); Glycerol-3-phosphate acyltransferase

Genes in the diagram
GPAM

Metabolites
CDP-DG(18:0/16:0); Coenzyme A; Cytidine monophosphate; Cytidine triphosphate; Dihydroxyacetone phosphate; Glycerol 3-phosphate; Heptadecanoyl-CoA; Hydrogen Ion; LysoPA(18:0/0:0); NAD; NADH; PA(18:0/16:0); PG(16:0/16:0); PGP(18:0/16:0); Phosphate; Pyrophosphate; Water

Summary
Cardiolipin (CL) is an important component of the inner mitochondrial membrane where it constitutes about 20% of the total lipid composition. It is essential for the optimal function of numerous enzymes that are involved in mitochondrial energy metabolism (Wikipedia). Cardiolipin biosynthesis occurs mainly in the mitochondria, but there also exists an alternative synthesis route for CDP-diacylglycerol that takes place in the endoplasmic reticulum. This second route may supplement this pathway. All membrane-localized enzymes are coloured dark green in the image. First, dihydroxyacetone phosphate (or glycerone phosphate) from glycolysis is used by the cytosolic enzyme glycerol-3-phosphate dehydrogenase [NAD(+)] to synthesize sn-glycerol 3-phosphate. Second, the mitochondrial outer membrane enzyme glycerol-3-phosphate acyltransferase esterifies an acyl-group to the sn-1 position of sn-glycerol 3-phosphate to form 1-acyl-sn-glycerol 3-phosphate (lysophosphatidic acid or LPA). Third, the enzyme 1-acyl-sn-glycerol-3-phosphate acyltransferase converts LPA into phosphatidic acid (PA or 1,2-diacyl-sn-glycerol 3-phosphate) by esterifying an acyl-group to the sn-2 position of the glycerol backbone. PA is then transferred to the inner mitochondrial membrane to continue cardiolipin synthesis. Fourth, magnesium-dependent phosphatidate cytidylyltransferase catalyzes the conversion of PA into CDP-diacylglycerol. Fifth, CDP-diacylglycerol--glycerol-3-phosphate 3-phosphatidyltransferase synthesizes phosphatidylglycerophosphate (PGP). Sixth, phosphatidylglycerophosphatase and protein-tyrosine phosphatase dephosphorylates PGP to form phosphatidylglycerol (PG). Last, cardiolipin synthase catalyzes the synthesis of cardiolipin by transferring a phosphatidyl group from a second CDP-diacylglycerol to PG. It requires a divalent metal cation cofactor.

References
PMID 16678169, PMID 21173190, PMID 22409430, PMID 18238778, PMID 24549054, PMID 7772607, PMID 14702039, PMID 17974005